One subsystem of Geobacillus thermoglucosidasius genome-scale model (biosustain/p-thermo), a genome-scale metabolic model of an organism or community that the file does not name: 55 reactions and 109 genes.

1. R02164, EC 1.3.5.1, 1.3.5.4
   quinone + Butanedionic acid ⇌ Fumarate + hydroquinone  (cytosol)
   Genes: Gthg02918 or Gthg02917 or Gthg02916

2. R01082, EC 4.2.1.2
   Fumarate + H2O ⇌ Malic acid  (cytosol)
   Genes: Gthg04583

3. R00342, EC 1.1.1.37, 1.1.1.299
   Malic acid + Nadide ⇌ Reduced nicotinamide adenine dinucleotide + keto-Oxaloacetate + H+  (cytosol)
   Genes: Gthg02992

4. R00341, EC 4.1.1.49
   keto-Oxaloacetate + tRNA(Glu) → CO2 + ADP + Phosphoenolpyruvic acid  (cytosol)
   Genes: Gthg03098

5. R00200, EC 2.7.1.40
   ADP + Phosphoenolpyruvic acid → tRNA(Glu) + Pyruvic acid  (cytosol)
   Genes: Gthg02998

6. R00014, EC 1.2.4.1, 2.2.1.6, 4.1.1.1
   Thiamin pyrophosphate + Pyruvic acid ⇌ CO2 + 2-Hydroxyethyl-ThPP  (cytosol)
   Genes: Gthg00562 or Gthg04521 or Gthg03664 or Gthg02903 or Gthg02225 or Gthg03663 or Gthg02226 or Gthg02904 or Gthg00561

7. R03270, EC 1.2.4.1
   2-Hydroxyethyl-ThPP + Lipoamide-E ⇌ S-Acetyldihydrolipoamide-E + Thiamin pyrophosphate  (cytosol)
   Genes: Gthg00562 or Gthg03664 or Gthg03663 or Gthg02225 or Gthg02226 or Gthg00561

8. R02569, EC 2.3.1.12
   S-Acetyldihydrolipoamide-E + CoA-SH ⇌ Acetyl-CoA + Enzyme N6-(dihydrolipoyl)lysine  (cytosol)
   Genes: Gthg01226 or Gthg02224 or Gthg00563 or Gthg03665

9. R02570, EC 2.3.1.61
   [Dihydrolipoyllysine-residue succinyltransferase] S-succinyldihydrolipoyllysine + CoA-SH ⇌ Succinyl coenzyme A + Enzyme N6-(dihydrolipoyl)lysine  (cytosol)
   Genes: Gthg00522

10. R00405, EC 6.2.1.5
   tRNA(Glu) + CoA-SH + Butanedionic acid ⇌ ADP + Orthophosphoric acid + Succinyl coenzyme A  (cytosol)
   Genes: Gthg00729 or Gthg00730

11. R00344, EC 6.4.1.1
   Pyruvic acid + tRNA(Glu) + HCO3- ⇌ ADP + Orthophosphoric acid + keto-Oxaloacetate  (cytosol)
   Genes: Gthg00592

12. R00351, EC 2.3.3.1, 2.3.3.3, 2.3.3.16
   2-Hydroxy-1,2,3-propanetricarboxylic acid + CoA-SH ⇌ H2O + Acetyl-CoA + keto-Oxaloacetate  (cytosol)
   Genes: Gthg02994

13. R01063, EC 1.2.1.13, 1.2.1.59
   NADP+ + Glyceraldehyde 3-phosphate + Orthophosphoric acid ⇌ D-Glycerate 1,3-diphosphate + Reduced nicotinamide adenine dinucleotide phosphate + H+  (cytosol)
   Genes: Gthg02985

14. R01512, EC 2.7.2.3
   D-Glycerate 1,3-diphosphate + ADP ⇌ tRNA(Glu) + 3-Phosphoglycerate  (cytosol)
   Genes: Gthg03409

15. R01518, EC 5.4.2.11, 5.4.2.12
   3-Phosphoglycerate ⇌ D-Glycerate 2-phosphate  (cytosol)
   Genes: Gthg03407

16. R00658, EC 4.2.1.11
   D-Glycerate 2-phosphate ⇌ H2O + Phosphoenolpyruvic acid  (cytosol)
   Genes: Gthg03406

17. R00235, EC 6.2.1.1
   Ethanoic acid + CoA-SH + tRNA(Glu) → Diphosphoric acid + Adenosine 5’-monophosphate + Acetyl-CoA  (cytosol)
   Genes: Gthg03018 or Gthg01248 or Gthg03045 or Gthg03034

18. R01049, EC 2.7.6.1
   D-Ribose 5-phosphate + tRNA(Glu) ⇌ 5-Phosphoribosyl 1-pyrophosphate + Adenosine 5’-monophosphate  (cytosol)
   Genes: Gthg03900

19. R01051, EC 2.7.1.15
   D-Ribose + tRNA(Glu) ⇌ D-Ribose 5-phosphate + ADP  (cytosol)
   Genes: Gthg03674

20. R01056, EC 5.3.1.6
   D-Ribose 5-phosphate ⇌ D-Ribulose 5-phosphate  (cytosol)
   Genes: Gthg04118

21. R01529, EC 5.1.3.1
   D-Ribulose 5-phosphate ⇌ D-Xylulose 5-phosphate  (cytosol)
   Genes: Gthg00701

22. R01641, EC 2.2.1.1
   Sedoheptulose 7-phosphate + Glyceraldehyde 3-phosphate ⇌ D-Ribose 5-phosphate + D-Xylulose 5-phosphate  (cytosol)
   Genes: Gthg00906

23. R01057, EC 5.4.2.2, 5.4.2.7
   Ribose 1-phosphate ⇌ D-Ribose 5-phosphate  (cytosol)
   Genes: Gthg00084 or Gthg01565 or Gthg02525

24. R01830, EC 2.2.1.1
   Glyceraldehyde 3-phosphate + beta-D-Fructose 6-phosphate ⇌ D-Xylulose 5-phosphate + D-Erythrose 4-phosphate  (cytosol)
   Genes: Gthg00906

25. R01827, EC 2.2.1.2
   Glyceraldehyde 3-phosphate + Sedoheptulose 7-phosphate ⇌ beta-D-Fructose 6-phosphate + D-Erythrose 4-phosphate  (cytosol)
   Genes: Gthg04099

26. R02740, EC 5.3.1.9
   alpha-D-Glucose 6-phosphate ⇌ beta-D-Fructose 6-phosphate  (cytosol)
   Genes: Gthg00253 or Gthg03228

27. R03321, EC 5.3.1.9
   beta-D-Glucose 6-phosphate ⇌ beta-D-Fructose 6-phosphate  (cytosol)
   Genes: Gthg00253 or Gthg03228

28. R04780, EC 3.1.3.11
   H2O + beta-D-Fructose 1,6-bisphosphate ⇌ beta-D-Fructose 6-phosphate + Orthophosphoric acid  (cytosol)
   Genes: Gthg04101

29. R05338, EC 4.1.2.43
   D-Ribulose 5-phosphate + Formalin ⇌ D-arabino-3-Hexulose 6-phosphate  (cytosol)
   Genes: Gthg00261

30. R01600, EC 2.7.1.1, 2.7.1.2
   beta-D-Glucose + tRNA(Glu) → beta-D-Glucose 6-phosphate + ADP  (cytosol)
   Genes: Gthg02637 or Gthg02667

31. R02739, EC 5.1.3.15, 5.3.1.9
   beta-D-Glucose 6-phosphate ⇌ alpha-D-Glucose 6-phosphate  (cytosol)
   Genes: Gthg00253 or Gthg03228
   Evidence: PMID 14275652

32. R00959, EC 5.4.2.2, 5.4.2.5
   alpha-D-Glucose 6-phosphate ⇌ alpha-D-Glucose 1-phosphate  (cytosol)
   Genes: Gthg00084 or Gthg01565

33. R05133, EC 3.2.1.86
   Arbutin 6-phosphate + H2O ⇌ 4-Hydroxyphenol + beta-D-Glucose 6-phosphate  (cytosol)
   Genes: Gthg03661 or Gthg02281

34. R05134, EC 3.2.1.86
   Salicin-6P + H2O ⇌ beta-D-Glucose 6-phosphate + 2-Hydroxybenzyl alcohol  (cytosol)
   Genes: Gthg03661 or Gthg02281

35. R01786, EC 2.7.1.1, 2.7.1.2
   tRNA(Glu) + alpha-D-Glucose → alpha-D-Glucose 6-phosphate + ADP  (cytosol)
   Genes: Gthg02667 or Gthg02637

36. R02750, EC 2.7.1.15
   2-Deoxy-D-ribose 5-phosphate + ADP ⇌ 2-Deoxy-D-erythro-pentose + tRNA(Glu)  (cytosol)
   Genes: Gthg03674

37. R08572, EC 2.7.1.165
   Glycerate + tRNA(Glu) → D-Glycerate 2-phosphate + ADP  (cytosol)
   Genes: Gthg02000 or Gthg04005 or Gthg03440 or Gthg04186 Closed in the default model.

38. R01899, EC 1.1.1.42
   NADP+ + 1-Hydroxypropane-1,2,3-tricarboxylic acid ⇌ Oxalosuccinic acid + Reduced nicotinamide adenine dinucleotide phosphate + H+  (cytosol)
   Genes: Gthg02993

39. R00268, EC 1.1.1.42
   Oxalosuccinic acid ⇌ CO2 + Oxoglutaric acid  (cytosol)
   Genes: Gthg02993

40. R00621, EC 1.2.4.2
   Thiamin pyrophosphate + Oxoglutaric acid ⇌ 3-Carboxy-1-hydroxypropyl-ThPP + CO2  (cytosol)
   Genes: Gthg00521

41. R03316, EC 1.2.4.2
   Lipoamide-E + 3-Carboxy-1-hydroxypropyl-ThPP ⇌ [Dihydrolipoyllysine-residue succinyltransferase] S-succinyldihydrolipoyllysine + Thiamin pyrophosphate  (cytosol)
   Genes: Gthg00521

42. R00703, EC 1.1.1.27
   Reduced nicotinamide adenine dinucleotide + Pyruvic acid + H+ ⇌ Nadide + (S)-Lactate  (cytosol)
   Genes: Gthg04669 or Gthg04668

43. R00710, EC 1.2.1.3, 1.2.1.5
   H2O + Nadide + Acetaldehyde ⇌ Reduced nicotinamide adenine dinucleotide + Ethanoic acid + H+  (cytosol)
   Genes: Gthg02238 or Gthg00424 or Gthg03623 or Gthg02250 or Gthg03217 or Gthg04522 or Gthg02106

44. R00754, EC 1.1.1.1, 1.1.1.71
   Reduced nicotinamide adenine dinucleotide + Acetaldehyde + H+ ⇌ Ethanol + Nadide  (cytosol)
   Genes: Gthg04110 or Gthg01729 or Gthg04017 or Gthg00262 or Gthg01016 or Gthg04441 or Gthg00484 or Gthg02251 or Gthg04107

45. R01070, EC 4.1.2.13
   beta-D-Fructose 1,6-bisphosphate ⇌ Glyceraldehyde 3-phosphate + 3-Hydroxy-2-oxopropyl phosphate  (cytosol)
   Genes: Gthg04098

46. R01015, EC 5.3.1.1
   3-Hydroxy-2-oxopropyl phosphate ⇌ Glyceraldehyde 3-phosphate  (cytosol)
   Genes: Gthg03408

47. R01066, EC 4.1.2.4
   2-Deoxy-D-ribose 5-phosphate ⇌ Glyceraldehyde 3-phosphate + Acetaldehyde  (cytosol)
   Genes: Gthg02725

48. R01602, EC 5.1.3.3
   alpha-D-Glucose ⇌ beta-D-Glucose  (cytosol)
   Genes: Gthg01369

49. R01900, EC 4.2.1.3
   1-Hydroxypropane-1,2,3-tricarboxylic acid ⇌ H2O + cis-Aconitate  (cytosol)
   Genes: Gthg00926

50. R01325, EC 4.2.1.3
   H2O + cis-Aconitate ⇌ 2-Hydroxy-1,2,3-propanetricarboxylic acid  (cytosol)
   Genes: Gthg00926

51. R02738, EC 2.7.1.69
   Grape sugar → alpha-D-Glucose 6-phosphate  (cytosol)
   Genes: Gthg02475 or Gthg01385 or Gthg01274 or Gthg01042 or Gthg01276 or Gthg01117 or Gthg01257 or Gthg04007 or Gthg04220 or Gthg02284 or Gthg01406 or Gthg01386 or Gthg04008 or Gthg01614 or Gthg02279 or Gthg01040 or Gthg01275 or Gthg03151 or Gthg01039 or Gthg00514 or Gthg01116 or Gthg03149 or Gthg04482 or Gthg04476 or Gthg04043 or Gthg03150 or Gthg01041 or Gthg04046 or Gthg02285 or Gthg01384

52. R02749, EC 5.4.2.7
   2-Deoxy-D-ribose 1-phosphate ⇌ 2-Deoxy-D-ribose 5-phosphate  (cytosol)
   Genes: Gthg02525

53. R02762, EC 1.2.1.85
   2-Hydroxymuconate semialdehyde ⇌ 2-Hydroxymuconate  (cytosol)
   Genes: Gthg03674

54. R04394, EC 2.7.1.69
   Salicin ⇌ Salicin-6P  (cytosol)
   Genes: Gthg01614 or Gthg01385 or Gthg01257 or Gthg02285 or Gthg01276 or Gthg01274 or Gthg04007 or Gthg01042 or Gthg04008 or Gthg01040 or Gthg01406 or Gthg02279 or Gthg02284 or Gthg01386 or Gthg04482 or Gthg01039 or Gthg01275 or Gthg04220 or Gthg01116 or Gthg00514 or Gthg04476 or Gthg03151 or Gthg01117 or Gthg01041 or Gthg04046 or Gthg03150 or Gthg04043 or Gthg01384 or Gthg03149 or Gthg02475

55. R05132, EC 2.7.1.69
   Arbutin ⇌ Arbutin 6-phosphate  (cytosol)
   Genes: Gthg01385 or Gthg01040 or Gthg02475 or Gthg01042 or Gthg01274 or Gthg01117 or Gthg01257 or Gthg04220 or Gthg01406 or Gthg01276 or Gthg04476 or Gthg02284 or Gthg04007 or Gthg01614 or Gthg04008 or Gthg02279 or Gthg00514 or Gthg03151 or Gthg03149 or Gthg01116 or Gthg01386 or Gthg04043 or Gthg04482 or Gthg01039 or Gthg01275 or Gthg01384 or Gthg01041 or Gthg02285 or Gthg04046 or Gthg03150

Genes: Gthg00562, Gthg04521, Gthg03664, Gthg02903, Gthg02225, Gthg03663, Gthg02226, Gthg02904, Gthg00561, Gthg02998, Gthg03018, Gthg01248, Gthg03045, Gthg03034, Gthg02993, Gthg03098, Gthg02992, Gthg00592, Gthg02994, Gthg00729, Gthg00730, Gthg02918, Gthg02917, Gthg02916, Gthg00521, Gthg03406, Gthg04669, Gthg04668, Gthg02238, Gthg00424, Gthg03623, Gthg02250, Gthg03217, Gthg04522, Gthg02106, Gthg04110, Gthg01729, Gthg04017, Gthg00262, Gthg01016, Gthg04441, Gthg00484, Gthg02251, Gthg04107, Gthg00084, Gthg01565, Gthg03408, Gthg03900, Gthg03674, Gthg04118, Gthg02525, Gthg02985, Gthg02725, Gthg04098, Gthg04583, Gthg00926, Gthg03409, Gthg03407, Gthg00701, Gthg02637, Gthg02667, Gthg01369, Gthg00906, Gthg04099, Gthg01226, Gthg02224, Gthg00563, Gthg03665, Gthg00522, Gthg02475, Gthg01385, Gthg01274, Gthg01042, Gthg01276, Gthg01117, Gthg01257, Gthg04007, Gthg04220, Gthg02284, Gthg01406, Gthg01386, Gthg04008, Gthg01614, Gthg02279, Gthg01040, Gthg01275, Gthg03151, Gthg01039, Gthg00514, Gthg01116, Gthg03149, Gthg04482, Gthg04476, Gthg04043, Gthg03150, Gthg01041, Gthg04046, Gthg02285, Gthg01384, Gthg00253, Gthg03228, Gthg04101, Gthg03661, Gthg02281, Gthg00261, Gthg02000, Gthg04005, Gthg03440, Gthg04186

Subsystem: Central Carbon Metabolism